A KEGG organism pathway
Organism: Geoglobus ahangari (Prokaryotes > Archaea > Methanobacteriota > Geoglobus)
Derived from the reference map by orthology, which does not show that the pathway is active here.

Reaction sequence 1
Step 1: Pyruvate => (S)-2-Acetolactate. (S)-2-Acetolactate + CO2 <=> 2 Pyruvate (R00226, EC 2.2.1.6). Catalysed by acetolactate synthase I/II/III large subunit: GAH_00330, GAH_01274, GAH_01826; acetolactate synthase I/III small subunit: GAH_01275.
Step 2: (S)-2-Acetolactate <=> 3-Hydroxy-3-methyl-2-oxobutanoic acid (R05071, EC 1.1.1.86). Catalysed by ketol-acid reductoisomerase: GAH_00107.
Step 3: 3-Hydroxy-3-methyl-2-oxobutanoic acid => (R)-2,3-Dihydroxy-3-methylbutanoate. (R)-2,3-Dihydroxy-3-methylbutanoate + NADP+ <=> 3-Hydroxy-3-methyl-2-oxobutanoic acid + NADPH + H+ (R04440, EC 1.1.1.86). Catalysed by ketol-acid reductoisomerase: GAH_00107.
* Alternative to steps 2-3: (S)-2-Acetolactate => (R)-2,3-Dihydroxy-3-methylbutanoate. (R)-2,3-Dihydroxy-3-methylbutanoate + NADP+ <=> (S)-2-Acetolactate + NADPH + H+ (R04439, EC 1.1.1.86). Catalysed by ketol-acid reductoisomerase: GAH_00107.
Step 4: (R)-2,3-Dihydroxy-3-methylbutanoate => 3-Methyl-2-oxobutanoic acid. (R)-2,3-Dihydroxy-3-methylbutanoate <=> 3-Methyl-2-oxobutanoic acid + H2O (R04441, EC 4.2.1.9). Catalysed by dihydroxy-acid dehydratase: GAH_00006.
Step 5: 3-Methyl-2-oxobutanoic acid <=> L-Valine. L-Valine + 2-Oxoglutarate <=> 3-Methyl-2-oxobutanoic acid + L-Glutamate (R01214, EC 2.6.1.42). Catalysed by branched-chain amino acid aminotransferase: GAH_00757.
Step 6: New starting compound: 2-Oxobutanoate => (S)-2-Aceto-2-hydroxybutanoate. Pyruvate + 2-Oxobutanoate <=> (S)-2-Aceto-2-hydroxybutanoate + CO2 (R08648, EC 2.2.1.6). Catalysed by acetolactate synthase I/II/III large subunit: GAH_00330, GAH_01274, GAH_01826; acetolactate synthase I/III small subunit: GAH_01275.
Step 7: (S)-2-Aceto-2-hydroxybutanoate <=> (R)-3-Hydroxy-3-methyl-2-oxopentanoate (R05069, EC 1.1.1.86). Catalysed by ketol-acid reductoisomerase: GAH_00107.
Step 8: (R)-3-Hydroxy-3-methyl-2-oxopentanoate => (R)-2,3-Dihydroxy-3-methylpentanoate. (R)-2,3-Dihydroxy-3-methylpentanoate + NADP+ <=> (R)-3-Hydroxy-3-methyl-2-oxopentanoate + NADPH + H+ (R05068, EC 1.1.1.86). Catalysed by ketol-acid reductoisomerase: GAH_00107.
Step 9: (R)-2,3-Dihydroxy-3-methylpentanoate => (S)-3-Methyl-2-oxopentanoic acid. (R)-2,3-Dihydroxy-3-methylpentanoate <=> (S)-3-Methyl-2-oxopentanoic acid + H2O (R05070, EC 4.2.1.9). Catalysed by dihydroxy-acid dehydratase: GAH_00006.
Step 10: (S)-3-Methyl-2-oxopentanoic acid <=> L-Isoleucine. L-Isoleucine + 2-Oxoglutarate <=> (S)-3-Methyl-2-oxopentanoic acid + L-Glutamate (R02199, EC 2.6.1.42). Catalysed by branched-chain amino acid aminotransferase: GAH_00757.

Reaction sequence 2
Step 1: L-Aspartate => 4-Phospho-L-aspartate. ATP + L-Aspartate <=> ADP + 4-Phospho-L-aspartate (R00480, EC 2.7.2.4). Catalysed by aspartate kinase: GAH_01868.
Step 2: 4-Phospho-L-aspartate => L-Aspartate 4-semialdehyde. L-Aspartate 4-semialdehyde + Orthophosphate + NADP+ <=> 4-Phospho-L-aspartate + NADPH + H+ (R02291, EC 1.2.1.11). Catalysed by aspartate-semialdehyde dehydrogenase: GAH_01573.
Step 3: L-Aspartate 4-semialdehyde => (2S,4S)-4-Hydroxy-2,3,4,5-tetrahydrodipicolinate. L-Aspartate 4-semialdehyde + Pyruvate <=> (2S,4S)-4-Hydroxy-2,3,4,5-tetrahydrodipicolinate + H2O (R10147, EC 4.3.3.7). Catalysed by 4-hydroxy-tetrahydrodipicolinate synthase: GAH_00522.
Step 4: (2S,4S)-4-Hydroxy-2,3,4,5-tetrahydrodipicolinate => 2,3,4,5-Tetrahydrodipicolinate. 2,3,4,5-Tetrahydrodipicolinate + NAD+ + H2O <=> (2S,4S)-4-Hydroxy-2,3,4,5-tetrahydrodipicolinate + NADH + H+ (R04198, EC 1.17.1.8). Catalysed by 4-hydroxy-tetrahydrodipicolinate reductase: GAH_00525. Alternatively: 2,3,4,5-Tetrahydrodipicolinate + NADP+ + H2O <=> (2S,4S)-4-Hydroxy-2,3,4,5-tetrahydrodipicolinate + NADPH + H+ (R04199, EC 1.17.1.8). Catalysed by 4-hydroxy-tetrahydrodipicolinate reductase: GAH_00525.
Step 5: 2,3,4,5-Tetrahydrodipicolinate => LL-2,6-Diaminoheptanedioate. LL-2,6-Diaminoheptanedioate + 2-Oxoglutarate <=> 2,3,4,5-Tetrahydrodipicolinate + L-Glutamate + H2O (R07613, EC 2.6.1.83). Catalysed by LL-diaminopimelate aminotransferase: GAH_00257.
Step 6: LL-2,6-Diaminoheptanedioate <=> meso-2,6-Diaminoheptanedioate (R02735, EC 5.1.1.7). Catalysed by diaminopimelate epimerase: GAH_01678.
Step 7: meso-2,6-Diaminoheptanedioate => L-Lysine. meso-2,6-Diaminoheptanedioate <=> L-Lysine + CO2 (R00451, EC 4.1.1.20). Catalysed by diaminopimelate decarboxylase: GAH_00256.

Reaction sequence 3
Step 1: Chorismate => Anthranilate. Chorismate + Ammonia <=> Anthranilate + Pyruvate + H2O (R00985, EC 4.1.3.27). Catalysed by anthranilate synthase component I: GAH_01785; anthranilate synthase component II: GAH_01786. Alternatively: Chorismate + L-Glutamine <=> Anthranilate + Pyruvate + L-Glutamate (R00986, EC 4.1.3.27). Catalysed by anthranilate synthase component I: GAH_01785; anthranilate synthase component II: GAH_01786.
Step 2: Anthranilate => N-(5-Phospho-D-ribosyl)anthranilate. N-(5-Phospho-D-ribosyl)anthranilate + Diphosphate <=> Anthranilate + 5-Phospho-alpha-D-ribose 1-diphosphate (R01073, EC 2.4.2.18). Catalysed by anthranilate phosphoribosyltransferase: GAH_01784.
Step 3: N-(5-Phospho-D-ribosyl)anthranilate <=> 1-(2-Carboxyphenylamino)-1-deoxy-D-ribulose 5-phosphate (R03509, EC 5.3.1.24). Catalysed by phosphoribosylanthranilate isomerase: GAH_01787.
Step 4: 1-(2-Carboxyphenylamino)-1-deoxy-D-ribulose 5-phosphate => Indoleglycerol phosphate. 1-(2-Carboxyphenylamino)-1-deoxy-D-ribulose 5-phosphate <=> Indoleglycerol phosphate + CO2 + H2O (R03508, EC 4.1.1.48). Catalysed by indole-3-glycerol phosphate synthase: GAH_01783.
Step 5: Indoleglycerol phosphate => L-Tryptophan. L-Serine + Indoleglycerol phosphate <=> L-Tryptophan + D-Glyceraldehyde 3-phosphate + H2O (R02722, EC 4.2.1.20). Catalysed by tryptophan synthase alpha chain: GAH_01790; tryptophan synthase beta chain: GAH_01789; tryptophan synthase beta chain: GAH_01226.

Reaction sequence 4
Step 1: L-Glutamate => N-Acetyl-L-glutamate. Acetyl-CoA + L-Glutamate <=> CoA + N-Acetyl-L-glutamate (R00259, EC 2.3.1.1). Catalysed by glutamate N-acetyltransferase / amino-acid N-acetyltransferase: GAH_01714.
Step 2: N-Acetyl-L-glutamate => N-Acetyl-L-glutamate 5-phosphate. ATP + N-Acetyl-L-glutamate <=> ADP + N-Acetyl-L-glutamate 5-phosphate (R02649, EC 2.7.2.8). Catalysed by acetylglutamate kinase: GAH_01168.
Step 3: N-Acetyl-L-glutamate 5-phosphate => N-Acetyl-L-glutamate 5-semialdehyde. N-Acetyl-L-glutamate 5-semialdehyde + Orthophosphate + NADP+ <=> N-Acetyl-L-glutamate 5-phosphate + NADPH + H+ (R03443, EC 1.2.1.38). Catalysed by N-acetyl-gamma-glutamyl-phosphate reductase: GAH_00803.
Step 4: N-Acetyl-L-glutamate 5-semialdehyde => N-Acetylornithine. N-Acetylornithine + 2-Oxoglutarate <=> N-Acetyl-L-glutamate 5-semialdehyde + L-Glutamate (R02283, EC 2.6.1.11). Catalysed by acetylornithine/N-succinyldiaminopimelate aminotransferase: GAH_01819.
Step 5: N-Acetylornithine => L-Ornithine. N-Acetylornithine + H2O <=> Acetate + L-Ornithine (R00669, EC 3.5.1.16). Catalysed by acetylornithine deacetylase: GAH_01677. Alternatively: N-Acetylornithine + L-Glutamate <=> L-Ornithine + N-Acetyl-L-glutamate (R02282, EC 2.3.1.35). Catalysed by glutamate N-acetyltransferase / amino-acid N-acetyltransferase: GAH_01714.

Reaction sequence 5
Step 1: Pyruvate => (R)-2-Methylmalate. Acetyl-CoA + Pyruvate + H2O <=> (R)-2-Methylmalate + CoA (R07399, EC 2.3.3.21). Catalysed by (R)-citramalate synthase: GAH_01414.
Step 2: (R)-2-Methylmalate => 2-Methylmaleate. (R)-2-Methylmalate <=> 2-Methylmaleate + H2O (R03896, EC 4.2.1.35). Catalysed by 3-isopropylmalate/(R)-2-methylmalate dehydratase large subunit: GAH_00677, GAH_01900; 3-isopropylmalate/(R)-2-methylmalate dehydratase small subunit: GAH_00814, GAH_01813.
Step 3: 2-Methylmaleate => D-erythro-3-Methylmalate. 2-Methylmaleate + H2O <=> D-erythro-3-Methylmalate (R03898, EC 4.2.1.35). Catalysed by 3-isopropylmalate/(R)-2-methylmalate dehydratase large subunit: GAH_00677, GAH_01900; 3-isopropylmalate/(R)-2-methylmalate dehydratase small subunit: GAH_00814, GAH_01813.
Step 4: D-erythro-3-Methylmalate => 2-Oxobutanoate. 2-Oxobutanoate + CO2 + NADH + H+ <=> D-erythro-3-Methylmalate + NAD+ (R00994, EC 1.1.1.85). Catalysed by 3-isopropylmalate dehydrogenase: GAH_00815.

Reaction sequence 6
Step 1: D-Fructose 6-phosphate <=> D-arabino-Hex-3-ulose 6-phosphate. D-arabino-Hex-3-ulose 6-phosphate <=> D-Fructose 6-phosphate (R05339, EC 5.3.1.27). Catalysed by 6-phospho-3-hexuloisomerase: GAH_01859; 3-hexulose-6-phosphate synthase / 6-phospho-3-hexuloisomerase: GAH_00051.
Step 2: D-arabino-Hex-3-ulose 6-phosphate <=> D-Ribulose 5-phosphate. D-Ribulose 5-phosphate + Formaldehyde <=> D-arabino-Hex-3-ulose 6-phosphate (R05338, EC 4.1.2.43). Catalysed by bifunctional enzyme Fae/Hps: GAH_00575; 3-hexulose-6-phosphate synthase / 6-phospho-3-hexuloisomerase: GAH_00051.
Step 3: D-Ribulose 5-phosphate <=> D-Ribose 5-phosphate. D-Ribose 5-phosphate <=> D-Ribulose 5-phosphate (R01056, EC 5.3.1.6). Catalysed by ribose 5-phosphate isomerase A: GAH_00131.

Reaction sequence 7
Step 1: Carbamoyl phosphate + L-Ornithine => L-Citrulline. Carbamoyl phosphate + L-Ornithine <=> Orthophosphate + L-Citrulline (R01398, EC 2.1.3.3). Catalysed by ornithine carbamoyltransferase: GAH_01133.
Step 2: L-Citrulline + L-Aspartate => N-(L-Arginino)succinate. ATP + L-Citrulline + L-Aspartate <=> AMP + Diphosphate + N-(L-Arginino)succinate (R01954, EC 6.3.4.5). Catalysed by argininosuccinate synthase: GAH_01149.
Step 3: N-(L-Arginino)succinate => L-Arginine + Fumarate. N-(L-Arginino)succinate <=> Fumarate + L-Arginine (R01086, EC 4.3.2.1). Catalysed by argininosuccinate lyase: GAH_00269.

Reaction sequence 8 (genes listed for only part of it)
Step 1: L-Aspartate => 4-Phospho-L-aspartate. Reaction R00480 (GAH_01868), as in step 1 of reaction sequence 2.
Step 2: 4-Phospho-L-aspartate => L-Aspartate 4-semialdehyde. Reaction R02291 (GAH_01573), as in step 2 of reaction sequence 2.
Step 3: L-Aspartate 4-semialdehyde => (2S,4S)-4-Hydroxy-2,3,4,5-tetrahydrodipicolinate. Reaction R10147 (GAH_00522), as in step 3 of reaction sequence 2.
Step 4: (2S,4S)-4-Hydroxy-2,3,4,5-tetrahydrodipicolinate => 2,3,4,5-Tetrahydrodipicolinate. Reaction R04198 (GAH_00525), as in step 4 of reaction sequence 2. Alternatively: Reaction R04199 (GAH_00525), as in step 4 of reaction sequence 2.
Step 5: 2,3,4,5-Tetrahydrodipicolinate => N-Succinyl-2-L-amino-6-oxoheptanedioate. Reaction R04365. No gene is listed for this step.
Step 6: N-Succinyl-2-L-amino-6-oxoheptanedioate => N-Succinyl-LL-2,6-diaminoheptanedioate. N-Succinyl-LL-2,6-diaminoheptanedioate + 2-Oxoglutarate <=> N-Succinyl-2-L-amino-6-oxoheptanedioate + L-Glutamate (R04475, EC 2.6.1.17). Catalysed by acetylornithine/N-succinyldiaminopimelate aminotransferase: GAH_01819.
Step 7: N-Succinyl-LL-2,6-diaminoheptanedioate => LL-2,6-Diaminoheptanedioate. N-Succinyl-LL-2,6-diaminoheptanedioate + H2O <=> Succinate + LL-2,6-Diaminoheptanedioate (R02734, EC 3.5.1.18). Catalysed by succinyl-diaminopimelate desuccinylase: GAH_00031, GAH_00349.
Step 8: LL-2,6-Diaminoheptanedioate => meso-2,6-Diaminoheptanedioate. Reaction R02735 (GAH_01678), as in step 6 of reaction sequence 2.
Step 9: meso-2,6-Diaminoheptanedioate => L-Lysine. Reaction R00451 (GAH_00256), as in step 7 of reaction sequence 2.

Reaction sequence 9 (genes listed for only part of it)
Step 1: 5-Phospho-alpha-D-ribose 1-diphosphate => 1-(5-Phospho-D-ribosyl)-ATP. 1-(5-Phospho-D-ribosyl)-ATP + Diphosphate <=> ATP + 5-Phospho-alpha-D-ribose 1-diphosphate (R01071, EC 2.4.2.17). Catalysed by ATP phosphoribosyltransferase: GAH_01774.
Step 2: 1-(5-Phospho-D-ribosyl)-ATP => Phosphoribosyl-AMP. 1-(5-Phospho-D-ribosyl)-ATP + H2O <=> Phosphoribosyl-AMP + Diphosphate (R04035, EC 3.6.1.31). Catalysed by phosphoribosyl-ATP pyrophosphohydrolase: GAH_00013.
Step 3: Phosphoribosyl-AMP => 5-(5-Phospho-D-ribosylaminoformimino)-1-(5-phosphoribosyl)-imidazole-4-carboxamide. Phosphoribosyl-AMP + H2O <=> 5-(5-Phospho-D-ribosylaminoformimino)-1-(5-phosphoribosyl)-imidazole-4-carboxamide (R04037, EC 3.5.4.19). Catalysed by phosphoribosyl-AMP cyclohydrolase: GAH_00961.
Step 4: 5-(5-Phospho-D-ribosylaminoformimino)-1-(5-phosphoribosyl)-imidazole-4-carboxamide <=> N-(5'-Phospho-D-1'-ribulosylformimino)-5-amino-1-(5''-phospho-D-ribosyl)-4-imidazolecarboxamide (R04640, EC 5.3.1.16). Catalysed by phosphoribosylformimino-5-aminoimidazole carboxamide ribotide isomerase: GAH_00391, GAH_00744.
Step 5: N-(5'-Phospho-D-1'-ribulosylformimino)-5-amino-1-(5''-phospho-D-ribosyl)-4-imidazolecarboxamide => D-erythro-1-(Imidazol-4-yl)glycerol 3-phosphate. N-(5'-Phospho-D-1'-ribulosylformimino)-5-amino-1-(5''-phospho-D-ribosyl)-4-imidazolecarboxamide + L-Glutamine <=> D-erythro-1-(Imidazol-4-yl)glycerol 3-phosphate + 1-(5'-Phosphoribosyl)-5-amino-4-imidazolecarboxamide + L-Glutamate (R04558, EC 4.3.2.10). Catalysed by imidazole glycerol-phosphate synthase subunit HisF: GAH_00985; imidazole glycerol-phosphate synthase subunit HisH: GAH_01611.
Step 6: D-erythro-1-(Imidazol-4-yl)glycerol 3-phosphate => 3-(Imidazol-4-yl)-2-oxopropyl phosphate. D-erythro-1-(Imidazol-4-yl)glycerol 3-phosphate <=> 3-(Imidazol-4-yl)-2-oxopropyl phosphate + H2O (R03457, EC 4.2.1.19). Catalysed by imidazoleglycerol-phosphate dehydratase / histidinol-phosphatase: GAH_00392.
Step 7: 3-(Imidazol-4-yl)-2-oxopropyl phosphate => L-Histidinol phosphate. L-Histidinol phosphate + 2-Oxoglutarate <=> 3-(Imidazol-4-yl)-2-oxopropyl phosphate + L-Glutamate (R03243, EC 2.6.1.9). Catalysed by histidinol-phosphate aminotransferase: GAH_00465, GAH_01666.
Step 8: L-Histidinol phosphate => L-Histidinol. L-Histidinol phosphate + H2O <=> L-Histidinol + Orthophosphate (R03013, EC 3.1.3.15). Catalysed by imidazoleglycerol-phosphate dehydratase / histidinol-phosphatase: GAH_00392.
Step 9: L-Histidinol => L-Histidinal. Reaction R03012. No gene is listed for this step.
Step 10: L-Histidinal => L-Histidine. Reaction R01163. No gene is listed for this step.

Reaction sequence 10 (genes listed for only part of it)
Step 1: Glycerone phosphate <=> D-Glyceraldehyde 3-phosphate. D-Glyceraldehyde 3-phosphate <=> Glycerone phosphate (R01015, EC 5.3.1.1). Catalysed by triosephosphate isomerase (TIM): GAH_00576.
Step 2: D-Glyceraldehyde 3-phosphate <=> 3-Phospho-D-glyceroyl phosphate. D-Glyceraldehyde 3-phosphate + Orthophosphate + NAD+ <=> 3-Phospho-D-glyceroyl phosphate + NADH + H+ (R01061, EC 1.2.1.59). Catalysed by glyceraldehyde-3-phosphate dehydrogenase (NAD(P)+) (phosphorylating): GAH_01734. Alternatively: D-Glyceraldehyde 3-phosphate + Orthophosphate + NADP+ <=> 3-Phospho-D-glyceroyl phosphate + NADPH + H+ (R01063, EC 1.2.1.59). Catalysed by glyceraldehyde-3-phosphate dehydrogenase (NAD(P)+) (phosphorylating): GAH_01734.
Step 3: 3-Phospho-D-glyceroyl phosphate <=> 3-Phospho-D-glycerate. ATP + 3-Phospho-D-glycerate <=> ADP + 3-Phospho-D-glyceroyl phosphate (R01512, EC 2.7.2.3). Catalysed by phosphoglycerate kinase: GAH_01571.
Step 4: 3-Phospho-D-glycerate <=> 2-Phospho-D-glycerate. 2-Phospho-D-glycerate <=> 3-Phospho-D-glycerate (R01518, EC 5.4.2.12). Catalysed by 2,3-bisphosphoglycerate-independent phosphoglycerate mutase: GAH_00739, GAH_01116.
Step 5: 2-Phospho-D-glycerate <=> Phosphoenolpyruvate. 2-Phospho-D-glycerate <=> Phosphoenolpyruvate + H2O (R00658, EC 4.2.1.11). Catalysed by enolase 1/2/3: GAH_00972.
Step 6: Phosphoenolpyruvate => Pyruvate. Reaction R00200. No gene is listed for this step.

Reaction sequence 11 (genes listed for only part of it)
Step 1: Phosphoenolpyruvate + D-Erythrose 4-phosphate => 2-Dehydro-3-deoxy-D-arabino-heptonate 7-phosphate. Reaction R01826. No gene is listed for this step.
Step 2: 2-Dehydro-3-deoxy-D-arabino-heptonate 7-phosphate => 3-Dehydroquinate. Reaction R03083. No gene is listed for this step.
Step 3: 3-Dehydroquinate => 3-Dehydroshikimate. 3-Dehydroquinate <=> 3-Dehydroshikimate + H2O (R03084, EC 4.2.1.10). Catalysed by 3-dehydroquinate dehydratase I: GAH_01753.
Step 4: 3-Dehydroshikimate => Shikimate. Shikimate + NADP+ <=> 3-Dehydroshikimate + NADPH + H+ (R02413, EC 1.1.1.25). Catalysed by shikimate dehydrogenase: GAH_01435.
Step 5: Shikimate => Shikimate 3-phosphate. ATP + Shikimate <=> ADP + Shikimate 3-phosphate (R02412, EC 2.7.1.71). Catalysed by shikimate kinase: GAH_00664.
Step 6: Shikimate 3-phosphate => 5-O-(1-Carboxyvinyl)-3-phosphoshikimate. Phosphoenolpyruvate + Shikimate 3-phosphate <=> Orthophosphate + 5-O-(1-Carboxyvinyl)-3-phosphoshikimate (R03460, EC 2.5.1.19). Catalysed by 3-phosphoshikimate 1-carboxyvinyltransferase: GAH_00792.
Step 7: 5-O-(1-Carboxyvinyl)-3-phosphoshikimate => Chorismate. 5-O-(1-Carboxyvinyl)-3-phosphoshikimate <=> Chorismate + Orthophosphate (R01714, EC 4.2.3.5). Catalysed by chorismate synthase: GAH_00791.

Reaction sequence 12 (genes listed for only part of it)
Step 1: L-Aspartate => 4-Phospho-L-aspartate. Reaction R00480 (GAH_01868), as in step 1 of reaction sequence 2.
Step 2: 4-Phospho-L-aspartate => L-Aspartate 4-semialdehyde. Reaction R02291 (GAH_01573), as in step 2 of reaction sequence 2.
Step 3: L-Aspartate 4-semialdehyde => L-Homoserine. L-Homoserine + NAD+ <=> L-Aspartate 4-semialdehyde + NADH + H+ (R01773, EC 1.1.1.3). Catalysed by homoserine dehydrogenase: GAH_00759. Alternatively: L-Homoserine + NADP+ <=> L-Aspartate 4-semialdehyde + NADPH + H+ (R01775, EC 1.1.1.3). Catalysed by homoserine dehydrogenase: GAH_00759.
Step 4: L-Homoserine => O-Succinyl-L-homoserine. Reaction R01777. No gene is listed for this step.
Step 5: O-Succinyl-L-homoserine => L-Cystathionine. Reaction R03260. No gene is listed for this step.
Step 6: From the product of step 3: L-Homoserine => O-Phospho-L-homoserine. Reaction R01771. No gene is listed for this step.
Step 7: O-Phospho-L-homoserine => L-Cystathionine. Reaction R13363. No gene is listed for this step.
Step 8: L-Cystathionine => L-Homocysteine. Reaction R01286. No gene is listed for this step.
Step 9: L-Homocysteine => L-Methionine. 5-Methyltetrahydropteroyltri-L-glutamate + L-Homocysteine <=> Tetrahydropteroyltri-L-glutamate + L-Methionine (R04405, EC 2.1.1.14). Catalysed by 5-methyltetrahydropteroyltriglutamate--homocysteine methyltransferase: GAH_01532.

Reaction sequence 13 (genes listed for only part of it)
Step 1: 3-Phospho-D-glycerate <=> 3-Phosphonooxypyruvate. 3-Phospho-D-glycerate + NAD+ <=> 3-Phosphonooxypyruvate + NADH + H+ (R01513, EC 1.1.1.95). Catalysed by D-3-phosphoglycerate dehydrogenase / 2-oxoglutarate reductase: GAH_01765.
Step 2: 3-Phosphonooxypyruvate <=> O-Phospho-L-serine. Reaction R04173. No gene is listed for this step.
Step 3: O-Phospho-L-serine => L-Serine. O-Phospho-L-serine + H2O <=> L-Serine + Orthophosphate (R00582, EC 3.1.3.3). Catalysed by phosphoserine phosphatase: GAH_00536.

Reaction sequence 14 (genes listed for only part of it)
Step 1: Oxaloacetate + Acetyl-CoA => Citrate. Citrate + CoA <=> Acetyl-CoA + H2O + Oxaloacetate (R00351, EC 2.3.3.5). Catalysed by 2-methylcitrate synthase: GAH_00258.
Step 2: Citrate => Isocitrate. Reaction R01325 then R01900 or R01324. No gene is listed for this step.
Step 3: Isocitrate => 2-Oxoglutarate. Isocitrate + NADP+ <=> Oxalosuccinate + NADPH + H+ (R01899, EC 1.1.1.42). Catalysed by isocitrate dehydrogenase: GAH_01703. Then: Oxalosuccinate <=> 2-Oxoglutarate + CO2 (R00268, EC 1.1.1.42). Catalysed by isocitrate dehydrogenase: GAH_01703. Alternatively: Isocitrate + NADP+ <=> 2-Oxoglutarate + CO2 + NADPH + H+ (R00267, EC 1.1.1.42). Catalysed by isocitrate dehydrogenase: GAH_01703.

Further reactions
* N-Acetyl-L-citrulline => L-Citrulline. N-Acetyl-L-citrulline + H2O <=> Acetate + L-Citrulline (R09107, EC 3.5.1.16). Catalysed by acetylornithine deacetylase: GAH_01677.
* L-Threonine => 2-Oxobutanoate. L-Threonine <=> 2-Oxobutanoate + Ammonia (R00996, EC 4.3.1.19). Catalysed by threonine dehydratase: GAH_00621.
* L-Methionine => S-Adenosyl-L-methionine. Orthophosphate + Diphosphate + S-Adenosyl-L-methionine <=> ATP + L-Methionine + H2O (R00177, EC 2.5.1.6). Catalysed by S-adenosylmethionine synthetase: GAH_01845.
* O-Phospho-L-homoserine => L-Threonine. O-Phospho-L-homoserine + H2O <=> L-Threonine + Orthophosphate (R01466, EC 4.2.3.1). Catalysed by threonine synthase: GAH_00001, GAH_01145.
* D-Fructose 1,6-bisphosphate <=> D-Glyceraldehyde 3-phosphate. D-Fructose 1,6-bisphosphate <=> Glycerone phosphate + D-Glyceraldehyde 3-phosphate (R01068, EC 4.1.2.13). Catalysed by fructose 1,6-bisphosphate aldolase/phosphatase: GAH_00357; fructose-bisphosphate aldolase, class I: GAH_01751; fructose-bisphosphate aldolase / 2-amino-3,7-dideoxy-D-threo-hept-6-ulosonate synthase: GAH_01502.
* (S)-1-Pyrroline-5-carboxylate => L-Proline. L-Proline + NADP+ <=> (S)-1-Pyrroline-5-carboxylate + NADPH + H+ (R01251, EC 1.5.1.2). Catalysed by pyrroline-5-carboxylate reductase: GAH_00409.
* Chorismate <=> Prephenate (R01715, EC 5.4.99.5). Catalysed by chorismate mutase / prephenate dehydratase: GAH_01754.
* Prephenate => Phenylpyruvate. Prephenate <=> Phenylpyruvate + H2O + CO2 (R01373, EC 4.2.1.51). Catalysed by chorismate mutase / prephenate dehydratase: GAH_01754.
* Phenylpyruvate => L-Phenylalanine. L-Phenylalanine + 2-Oxoglutarate <=> Phenylpyruvate + L-Glutamate (R00694, EC 2.6.1.1, 2.6.1.9). Catalysed by aspartate aminotransferase: GAH_01030; histidinol-phosphate aminotransferase: GAH_00465, GAH_01666.
* 3-(4-Hydroxyphenyl)pyruvate => L-Tyrosine. L-Tyrosine + 2-Oxoglutarate <=> 3-(4-Hydroxyphenyl)pyruvate + L-Glutamate (R00734, EC 2.6.1.1, 2.6.1.9). Catalysed by aspartate aminotransferase: GAH_01030; histidinol-phosphate aminotransferase: GAH_00465, GAH_01666.
* L-Arogenate => L-Phenylalanine. L-Arogenate <=> L-Phenylalanine + H2O + CO2 (R00691, EC 4.2.1.51). Catalysed by chorismate mutase / prephenate dehydratase: GAH_01754.
* D-Ribose 5-phosphate => 5-Phospho-alpha-D-ribose 1-diphosphate. ATP + D-Ribose 5-phosphate <=> AMP + 5-Phospho-alpha-D-ribose 1-diphosphate (R01049, EC 2.7.6.1). Catalysed by ribose-phosphate pyrophosphokinase: GAH_00557, GAH_00743.
* Pyruvate => Oxaloacetate. ATP + Pyruvate + HCO3- <=> ADP + Orthophosphate + Oxaloacetate (R00344, EC 6.4.1.1). Catalysed by pyruvate carboxylase subunit A: GAH_01775; pyruvate carboxylase subunit B: GAH_00125.
* 3-Methyl-2-oxobutanoic acid => alpha-Isopropylmalate. alpha-Isopropylmalate + CoA <=> Acetyl-CoA + 3-Methyl-2-oxobutanoic acid + H2O (R01213, EC 2.3.3.13). Catalysed by 2-isopropylmalate synthase: GAH_01283.
* alpha-Isopropylmalate => (2R,3S)-3-Isopropylmalate. (2R,3S)-3-Isopropylmalate <=> alpha-Isopropylmalate (R10170, EC 4.2.1.33). Catalysed by 3-isopropylmalate/(R)-2-methylmalate dehydratase large subunit: GAH_00677, GAH_01900; 3-isopropylmalate/(R)-2-methylmalate dehydratase small subunit: GAH_00814, GAH_01813.
* (2R,3S)-3-Isopropylmalate => 4-Methyl-2-oxopentanoate. (2R,3S)-3-Isopropylmalate + NAD+ <=> 4-Methyl-2-oxopentanoate + CO2 + NADH + H+ (R10052, EC 1.1.1.85). Catalysed by 3-isopropylmalate dehydrogenase: GAH_00815.
* L-Aspartate <=> Oxaloacetate. L-Aspartate + 2-Oxoglutarate <=> Oxaloacetate + L-Glutamate (R00355, EC 2.6.1.1). Catalysed by aspartate aminotransferase: GAH_01030.
* L-Aspartate => L-Asparagine. ATP + L-Aspartate + L-Glutamine + H2O <=> AMP + Diphosphate + L-Asparagine + L-Glutamate (R00578, EC 6.3.5.4). Catalysed by asparagine synthase (glutamine-hydrolysing): GAH_01579.
* L-Glutamate => L-Glutamine. ATP + L-Glutamate + Ammonia <=> ADP + Orthophosphate + L-Glutamine (R00253, EC 6.3.1.2). Catalysed by glutamine synthetase: GAH_01658.
* Glycine <=> L-Serine. 5,10-Methylenetetrahydrofolate + Glycine + H2O <=> Tetrahydrofolate + L-Serine (R00945, EC 2.1.2.1). Catalysed by glycine hydroxymethyltransferase: GAH_00806.
* L-Serine => Pyruvate. L-Serine <=> Pyruvate + Ammonia (R00220, EC 4.3.1.19). Catalysed by threonine dehydratase: GAH_00621.
* (S)-1-Pyrroline-5-carboxylate => L-Proline. L-Proline + NAD+ <=> (S)-1-Pyrroline-5-carboxylate + NADH + H+ (R01248, EC 1.5.1.2). Catalysed by pyrroline-5-carboxylate reductase: GAH_00409.
* L-Leucine <=> 4-Methyl-2-oxopentanoate. L-Leucine + 2-Oxoglutarate <=> 4-Methyl-2-oxopentanoate + L-Glutamate (R01090, EC 2.6.1.42). Catalysed by branched-chain amino acid aminotransferase: GAH_00757.

This pathway is Biosynthesis of amino acids - Geoglobus ahangari.
KEGG pathway gah01230
Class: Pathway map

Modules complete in this genome
* Lysine biosynthesis, DAP aminotransferase pathway, aspartate => lysine (M00527)
* Valine/isoleucine biosynthesis, pyruvate => valine / 2-oxobutanoate => isoleucine (M00019)
* Tryptophan biosynthesis, chorismate => tryptophan (M00023)
* Ornithine biosynthesis, glutamate => ornithine (M00028)
* PRPP biosynthesis, ribose-5P => PRPP (M00005)
* Isoleucine biosynthesis, pyruvate => 2-oxobutanoate (M00535)
* Isoleucine biosynthesis, threonine => 2-oxobutanoate => isoleucine (M00570)
* Pentose phosphate pathway, archaea, fructose-6P => ribose-5P (M00580)
* Leucine biosynthesis, 2-oxoisovalerate => 2-oxoisocaproate (M00432)
* Arginine biosynthesis, ornithine => arginine (M00844)
